target_model_Cluster24_nrps (kaist-sbml/gem): Ether lipid metabolism
Organism: an organism or community that the file does not name
5 reactions and 17 genes.

- 1-(1-Alkenyl)-sn-glycero-3-phosphoethanolamine + Fatty <-> O-1-Alk-1-enyl-2-acyl-sn-glycero-3-phosphoethanolamine + H2O in the cytoplasm. plasmenylethanolamine 2-acylhydrolase, encoded by SVEN_RS05130 or SVEN_RS31995 or SVEN_RS14460 or SVEN_RS04870 or SVEN_RS00365 or SVEN_RS32785 or SVEN_RS04125 or SVEN_RS13990 or SVEN_RS10865 or SVEN_RS20630 or SVEN_RS32725.
- 1-Alkenyl-2-acylglycerol + phosphoethanolamine + H+ <-> O-1-Alk-1-enyl-2-acyl-sn-glycero-3-phosphoethanolamine + H2O in the cytoplasm. Plasmenylethanolamine ethanolamine phosphohydrolase, encoded by SVEN_RS25685 or SVEN_RS36275 or SVEN_RS11020.
- Fatty + 1-Organyl-2-lyso-sn-glycero-3-phosphocholine <-> 1-Radyl-2-acyl-sn-glycero-3-phosphocholine + H2O in the cytoplasm. plasmanylcholine 2-acylhydrolase, encoded by SVEN_RS05130 or SVEN_RS31995 or SVEN_RS14460 or SVEN_RS04870 or SVEN_RS00365 or SVEN_RS32785 or SVEN_RS04125 or SVEN_RS13990 or SVEN_RS10865 or SVEN_RS20630 or SVEN_RS32725.
- 1-acylglycerone 3-phosphate + Long-chain <-> Long-chain + O-Alkylglycerone in the cytoplasm. 1-Acyl-glycerone-3-phosphate:long-chain-alcohol O-3-phospho-2-oxopropanyltransferase, encoded by SVEN_RS35840 or SVEN_RS35795.
- Acetate + H+ + 1-Organyl-2-lyso-sn-glycero-3-phosphocholine <-> 2-Acetyl-1-alkyl-sn-glycero-3-phosphocholine + H2O in the cytoplasm. 1-Alkyl-2-acetyl-sn-glycero-3-phosphocholine acetohydrolase, encoded by SVEN_RS36150.

Genes: SVEN_RS05130, SVEN_RS31995, SVEN_RS14460, SVEN_RS04870, SVEN_RS00365, SVEN_RS32785, SVEN_RS04125, SVEN_RS13990, SVEN_RS10865, SVEN_RS20630, SVEN_RS32725, SVEN_RS35840, SVEN_RS35795, SVEN_RS36150, SVEN_RS25685, SVEN_RS36275, SVEN_RS11020